Path2Models BMID000000142544: Pyruvate metabolism
Organism: Chlamydia trachomatis serovar E (strain Sweden2)
22 reactions and 23 genes.
The model assigns no subsystems; reactions are grouped by the KEGG pathway of their KEGG reaction, so a group may be only a fragment of its pathway. Arrows are two-way because the pipeline did not curate directions.

- H2O + fumarate(2-) ⇌ (S)-malate in the intracellular. (S)-malate hydro-lyase (fumarate-forming) (EC 4.2.1.2), encoded by SW2_8711.
- H(+) + NADH(2-) + oxaloacetate ⇌ NAD(+) + (S)-malate in the intracellular. (S)-malate:NAD+ oxidoreductase (EC 1.1.1.299, 1.1.1.37, 1.1.1.38), encoded by SW2_3811.
- H(+) + oxaloacetate + NADPH ⇌ NADP(+) + (S)-malate in the intracellular. (S)-malate:NADP+ oxidoreductase (EC 1.1.1.299, 1.1.1.82), encoded by SW2_3811 or MetaCyc_GJU4_397_MONOMER.
- NAD(+) + (S)-malate ⇌ NADH(2-) + CO(2) + pyruvate in the intracellular. (S)-malate:NAD+ oxidoreductase (decarboxylating) (EC 1.1.1.38, 1.1.1.39, 1.1.1.40, 4.1.1.3), encoded by MetaCyc_GJU4_397_MONOMER.
- H(+) + H(+) + pyruvate + Thiamine diphosphate ⇌ CO(2) + 2-Hydroxyethyl-ThPP in the intracellular. pyruvate:thiamin diphosphate acetaldehydetransferase (decarboxylating) (EC 1.2.4.1, 2.2.1.6, 4.1.1.1), encoded by SW2_2471 or SW2_2481 or SW2_2491 or SW2_5671 or MetaCyc_GJU4_259_MONOMER or MetaCyc_GJU4_260_MONOMER or MetaCyc_GJU4_261_MONOMER.
- H(+) + [Dihydrolipoyllysine-residue acetyltransferase] S-acetyldihydrolipoyllysine + Thiamine diphosphate ⇌ 2-Hydroxyethyl-ThPP + Enzyme N6-(lipoyl)lysine in the intracellular. R03270 (EC 1.2.4.1), encoded by SW2_2471 or SW2_2481 or SW2_2491 or SW2_5671.
- H(+) + NADH(2-) + Enzyme N6-(lipoyl)lysine ⇌ dihydrolipoylprotein + NAD(+) in the intracellular. enzyme N6-(dihydrolipoyl)lysine:NAD+ oxidoreductase (EC 1.8.1.4), encoded by SW2_5671 or SW2_0551 or SW2_0561 or SW2_4061 or SW2_3451 or SW2_2471 or SW2_2481 or SW2_2491.
- dihydrolipoylprotein + acetyl-CoA(4-) ⇌ CoA + [Dihydrolipoyllysine-residue acetyltransferase] S-acetyldihydrolipoyllysine in the intracellular. acetyl-CoA:enzyme N6-(dihydrolipoyl)lysine S-acetyltransferase (EC 2.3.1.12), encoded by SW2_2491 or SW2_2471 or SW2_2481 or SW2_5671.
- H(+) + NADH(2-) + pyruvate ⇌ (R)-lactate + NAD(+) in the intracellular. (R)-Lactate:NAD+ oxidoreductase (EC 1.1.1.28), no gene assigned.
- H(+) + NADH(2-) + pyruvate ⇌ (S)-lactate + NAD(+) in the intracellular. (S)-Lactate:NAD+ oxidoreductase (EC 1.1.1.27), no gene assigned.
- H(+) + oxaloacetate + GTP ⇌ CO(2) + GDP(2-) + phosphoenolpyruvate in the intracellular. GTP:oxaloacetate carboxy-lyase (adding GTP;phosphoenolpyruvate-forming) (EC 4.1.1.32), encoded by SW2_7221 or MetaCyc_GJU4_751_MONOMER.
- H(+) + CO(2) + phosphoenolpyruvate + IDP ⇌ ITP(3-) + oxaloacetate in the intracellular. ITP:oxaloacetate carboxy-lyase (adding ITP; phosphoenolpyruvate-forming) (EC 4.1.1.32, 4.1.1.49), encoded by SW2_7221.
- CO(2) + ADP + phosphoenolpyruvate ⇌ ATP + oxaloacetate in the intracellular. ATP:oxaloacetate carboxy-lyase (transphosphorylating;phosphoenolpyruvate-forming) (EC 4.1.1.49), encoded by SW2_7221 or MetaCyc_GJU4_751_MONOMER.
- H(+) + oxaloacetate + phosphate ⇌ CO(2) + H2O + phosphoenolpyruvate in the intracellular. phosphate:oxaloacetate carboxy-lyase (adding phosphate;phosphoenolpyruvate-forming) (EC 4.1.1.31), encoded by SW2_7221.
- H(+) + CO(2) + reduced ferredoxin + acetyl-CoA(4-) ⇌ CoA + oxidized ferredoxin + pyruvate in the intracellular. pyruvate:ferredoxin 2-oxidoreductase (CoA-acetylating) (EC 1.2.7.-, 1.2.7.1), encoded by SW2_2471 or SW2_2481 or SW2_2491 or SW2_5671.
- pyruvate + ATP ⇌ H(+) + ADP + phosphoenolpyruvate in the intracellular. ATP:pyruvate 2-O-phosphotransferase (EC 2.7.1.40), encoded by SW2_3361 or SW2_5101 or MetaCyc_GJU4_351_MONOMER.
- pyruvate + ribonucleoside triphosphate ⇌ ribonucleoside diphosphate + phosphoenolpyruvate in the intracellular. NTP:pyruvate O2-phosphotransferase (EC 2.7.1.40), encoded by SW2_3361.
- H2O + pyruvate + ATP ⇌ 2 H(+) + AMP + phosphoenolpyruvate + phosphate in the intracellular. ATP:pyruvate,water phosphotransferase (EC 2.7.9.2), encoded by SW2_3361.
- CO(2) + phosphoenolpyruvate + phosphate ⇌ diphosphate(3-) + oxaloacetate in the intracellular. diphosphate:oxaloacetate carboxy-lyase (transphosphorylating;phosphoenolpyruvate-forming) (EC 4.1.1.38), encoded by MetaCyc_GJU4_751_MONOMER.
- CoA + pyruvate ⇌ acetyl-CoA(4-) + formate in the intracellular. Acetyl-CoA:formate C-acetyltransferase (EC 1.97.1.4, 2.3.1.54), encoded by SW2_2471 or SW2_2481 or SW2_2491 or SW2_5671.
- H(+) + malonyl-CoA(5-) + ADP + phosphate ⇌ acetyl-CoA(4-) + ATP + bicarbonate in the intracellular. Acetyl-CoA:carbon-dioxide ligase (ADP-forming) (EC 6.4.1.2), encoded by SW2_1241 or SW2_1251 or SW2_2671 or SW2_2951.
- CO(2) + pyruvate + NADPH ⇌ NADP(+) + (S)-malate in the intracellular. (S)-Malate:NADP+ oxidoreductase(oxaloacetate-decarboxylating) (EC 1.1.1.38, 1.1.1.39, 1.1.1.40, 4.1.1.3), encoded by MetaCyc_GJU4_397_MONOMER.

Genes: SW2_2471, SW2_2481, SW2_2491, SW2_5671, MetaCyc_GJU4_259_MONOMER, MetaCyc_GJU4_260_MONOMER, MetaCyc_GJU4_261_MONOMER, SW2_3361, SW2_5101, MetaCyc_GJU4_351_MONOMER, SW2_0551, SW2_0561, SW2_4061, SW2_3451, SW2_7221, MetaCyc_GJU4_751_MONOMER, SW2_8711, SW2_3811, SW2_1241, SW2_1251, SW2_2671, SW2_2951, MetaCyc_GJU4_397_MONOMER